Arginine and proline metabolism in Salmonella enterica subsp. enterica serovar Typhi str. P-stx-12
Subsystem of Path2Models BMID000000141630, a genome-scale metabolic model of Salmonella enterica subsp. enterica serovar Typhi str. P-stx-12. It holds 55 reactions and 84 genes.
The model assigns no subsystems; reactions are grouped by the KEGG pathway of their KEGG reaction, so a group may be only a fragment of its pathway. Arrows are two-way because the pipeline did not curate directions.

1. L-Glutamate:ammonia ligase (ADP-forming) (MNXR32767_i), EC 6.3.1.2
   H(+) + L-glutamine zwitterion + ADP + phosphate <=> NH4(+) + ATP + L-glutamate  (intracellular)
   Genes: STBHUCCB_38040 or STBHUCCB_15370 or MetaCyc_GH9O_4960_MONOMER

2. L-glutamate:NAD+ oxidoreductase (deaminating) (MNXR32818_i), EC 1.4.1.2, 1.4.1.3, 1.4.1.4
   H2O + NAD(+) + L-glutamate <=> H(+) + NADH(2-) + NH4(+) + 2-oxoglutarate  (intracellular)
   Genes: STBHUCCB_11610 or STBHUCCB_12650 or STBHUCCB_34320 or STBHUCCB_34330 or MetaCyc_GH9O_2041_MONOMER

3. L-Glutamate:NADP+ oxidoreductase (deaminating) (MNXR33333_i), EC 1.4.1.13, 1.4.1.2, 1.4.1.3, 1.4.1.4
   H2O + NADP(+) + L-glutamate <=> H(+) + NH4(+) + 2-oxoglutarate + NADPH  (intracellular)
   Genes: STBHUCCB_11610 or STBHUCCB_12650 or STBHUCCB_34320 or STBHUCCB_34330 or MetaCyc_GH9O_2041_MONOMER or MetaCyc_GH9O_4143_MONOMER or MetaCyc_GH9O_4144_MONOMER

4. N2-Acetyl-L-ornithine:2-oxoglutarate aminotransferase (MNXR30610_i), EC 2.6.1.11
   2-oxoglutarate + N(2)-acetyl-L-ornithine zwitterion <=> 2-acetamido-5-oxopentanoate + L-glutamate  (intracellular)
   Genes: STBHUCCB_42710 or MetaCyc_GH9O_2037_MONOMER or MetaCyc_GH9O_4303_MONOMER

5. N-acetyl-L-glutamate-5-semialdehyde:NADP+ 5-oxidoreductase (phosphrylating) (MNXR571_i), EC 1.2.1.38
   H(+) + N-acetyl-L-gamma-glutamyl phosphate(3-) + NADPH <=> 2-acetamido-5-oxopentanoate + NADP(+) + phosphate  (intracellular)
   Genes: STBHUCCB_36800 or MetaCyc_GH9O_5096_MONOMER

6. (S)-1-pyrroline-5-carboxylate:NADP+ oxidoreductase (MNXR32829_i), EC 1.5.1.12
   2 H2O + (S)-1-pyrroline-5-carboxylate + NADP(+) <=> H(+) + NADPH + L-glutamate  (intracellular)
   Genes: STBHUCCB_19100 or MetaCyc_GH9O_2420_MONOMER

7. L-Glutamine amidohydrolase (MNXR32746_i), EC 1.4.1.13, 1.4.7.1, 3.5.1.2, 3.5.1.38, 4.3.3.6, 6.3.5.4, 6.3.5.5
   H2O + L-glutamine zwitterion <=> NH4(+) + L-glutamate  (intracellular)
   Genes: STBHUCCB_15370 or STBHUCCB_38040 or MetaCyc_GH9O_81_MONOMER or MetaCyc_GH9O_82_MONOMER or MetaCyc_GH9O_1776_MONOMER or MetaCyc_GH9O_2859_MONOMER or MetaCyc_GH9O_4143_MONOMER or MetaCyc_GH9O_4144_MONOMER or MetaCyc_GH9O_4811_MONOMER

8. (S)-1-pyrroline-5-carboxylate:NAD+ oxidoreductase (MNXR32068_i), EC 1.5.1.-, 1.5.1.12
   2 H2O + (S)-1-pyrroline-5-carboxylate + NAD(+) <=> H(+) + NADH(2-) + L-glutamate  (intracellular)
   Genes: STBHUCCB_19100

9. acetyl-CoA:L-glutamate N-acetyltransferase (MNXR30582_i), EC 2.1.4.1, 2.3.1.1
   H(+) + CoA + N-acetyl-L-glutamate(2-) <=> acetyl-CoA(4-) + L-glutamate  (intracellular)
   Genes: STBHUCCB_30570 or MetaCyc_GH9O_3714_MONOMER

10. acetyl-CoA:putrescine N-acetyltransferase (MNXR4515_i), EC 2.3.1.57
   H(+) + N-acetylputrescinium + CoA <=> putrescine + acetyl-CoA(4-)  (intracellular)
   Genes: STBHUCCB_15100 or MetaCyc_GH9O_1806_MONOMER

11. S-adenosylmethioninamine:putrescine 3-aminopropyltransferase (MNXR4892_i), EC 2.5.1.16
   H(+) + spermidine(3+) + 5'-S-methyl-5'-thioadenosine <=> putrescine + S-adenosylmethioninaminium  (intracellular)
   Genes: STBHUCCB_1910 or MetaCyc_GH9O_204_MONOMER

12. S-adenosyl-L-methionine carboxy-lyase [(5-deoxy-5-adenosyl)(3-aminopropyl)methylsulfonium-forming] (MNXR484_i), EC 4.1.1.50
   H(+) + S-adenosyl-L-methionine <=> CO(2) + S-adenosylmethioninaminium  (intracellular)
   Genes: STBHUCCB_1900 or MetaCyc_GH9O_203_MONOMER

13. S-adenosylmethioninamine:spermidine 3-aminopropyltransferase (MNXR4895_i), EC 2.5.1.16, 2.5.1.22
   H(+) + 5'-S-methyl-5'-thioadenosine + spermine(4+) <=> spermidine(3+) + S-adenosylmethioninaminium  (intracellular)
   Genes: STBHUCCB_1910

14. ATP:carbamate phosphotransferase (MNXR1064_i), EC 2.7.2.2
   2 H(+) + carbamoyl phosphate(2-) + ADP <=> CO(2) + NH4(+) + ATP  (intracellular)
   Genes: STBHUCCB_24630 or STBHUCCB_47550 or MetaCyc_GH9O_3025_MONOMER or MetaCyc_GH9O_5610_MONOMER

15. L-arginine carboxy-lyase (agmatine-forming) (MNXR778_i), EC 4.1.1.19
   H(+) + L-argininium(1+) <=> CO(2) + agmatinium(2+)  (intracellular)
   Genes: STBHUCCB_31650 or STBHUCCB_44450 or MetaCyc_GH9O_3840_MONOMER

16. Agmatine amidinohydrolase (MNXR558_i), EC 3.5.3.11
   H2O + agmatinium(2+) <=> urea + putrescine  (intracellular)
   Genes: STBHUCCB_31630 or MetaCyc_GH9O_3828_MONOMER

17. L-ornithine carboxy-lyase (putrescine-forming) (MNXR3986_i), EC 4.1.1.17
   H(+) + L-ornithinium(1+) <=> putrescine + CO(2)  (intracellular)
   Genes: STBHUCCB_23030 or MetaCyc_GH9O_2833_MONOMER or MetaCyc_GH9O_3872_MONOMER

18. N2-succinyl-L-arginine iminohydrolase (decarboxylating) (MNXR4763_i), EC 2.6.1.69, 3.5.3.23
   2 H(+) + N(2)-(3-carboxylatopropionyl)-L-arginine(1-) + 2 H2O <=> N(2)-succinyl-L-ornithinate(1-) + CO(2) + 2 NH4(+)  (intracellular)
   Genes: STBHUCCB_12730 or MetaCyc_GH9O_2034_MONOMER

19. Carbon-dioxide:ammonia ligase (ADP-forming,carbamate-phosphorylating) (MNXR6370_i), EC 6.3.4.16
   3 H(+) + carbamoyl phosphate(2-) + 2 ADP + phosphate <=> CO(2) + NH4(+) + H2O + 2 ATP  (intracellular)
   Genes: STBHUCCB_24630 or STBHUCCB_47550 or MetaCyc_GH9O_81_MONOMER or MetaCyc_GH9O_82_MONOMER

20. L-Arginine:oxygen 2-oxidoreductase (decarboxylating) (MNXR5599_i), EC 1.13.12.1
   dioxygen + L-argininium(1+) <=> CO(2) + H2O + 4-guanidiniumylbutanamide(1+)  (intracellular)
   Genes: MetaCyc_GH9O_3840_MONOMER

21. R07415 (MNXR2613_i), EC 1.4.3.-
   gamma-L-glutamylputrescinium(1+) + H2O + dioxygen <=> gamma-glutamyl-gamma-aminobutyraldehyde + NH4(+) + hydrogen peroxide  (intracellular)
   Genes: STBHUCCB_32150

22. L-Arginine iminohydrolase (MNXR777_i), EC 3.5.3.15, 3.5.3.6
   H2O + L-argininium(1+) <=> NH4(+) + L-citrulline zwitterion  (intracellular)
   Genes: STBHUCCB_47560 or MetaCyc_GH9O_5611_MONOMER

23. L-Citrulline:L-aspartate ligase (AMP-forming) (MNXR783_i), EC 6.3.4.5
   H(+) + diphosphate(3-) + AMP + (N(omega)-L-arginino)succinate(1-) <=> L-citrulline zwitterion + ATP + L-aspartate(1-)  (intracellular)
   Genes: STBHUCCB_33910 or MetaCyc_GH9O_4092_MONOMER

24. Carbamoyl-phosphate:L-ornithine carbamoyltransferase (MNXR3940_i), EC 2.1.3.3
   H(+) + L-citrulline zwitterion + phosphate <=> L-ornithinium(1+) + carbamoyl phosphate(2-)  (intracellular)
   Genes: STBHUCCB_47530 or STBHUCCB_47590 or MetaCyc_GH9O_5608_MONOMER or MetaCyc_GH9O_5615_MONOMER

25. N2-Acetyl-L-ornithine amidohydrolase (MNXR437_i), EC 3.5.1.14, 3.5.1.16
   H2O + N(2)-acetyl-L-ornithine zwitterion <=> L-ornithinium(1+) + acetate  (intracellular)
   Genes: STBHUCCB_36810 or MetaCyc_GH9O_5095_MONOMER

26. N2-Acetyl-L-ornithine:L-glutamate N-acetyltransferase (MNXR33559_i), EC 2.3.1.35
   L-ornithinium(1+) + N-acetyl-L-glutamate(2-) <=> N(2)-acetyl-L-ornithine zwitterion + L-glutamate  (intracellular)
   Genes: STBHUCCB_36810 or MetaCyc_GH9O_3714_MONOMER

27. N2-succinyl-L-ornithine:2-oxoglutarate 5-aminotransferase (MNXR32423_i), EC 2.6.1.81
   N(2)-succinyl-L-ornithinate(1-) + 2-oxoglutarate <=> N-succinyl-L-glutamic 5-semialdehyde(2-) + L-glutamate  (intracellular)
   Genes: STBHUCCB_12690 or MetaCyc_GH9O_2037_MONOMER

28. N-succinyl-L-glutamate amidohydrolase (MNXR32394_i), EC 3.5.1.96
   succinate(2-) + L-glutamate <=> N-(3-carboxylatopropanoyl)-L-glutamate(3-) + H2O  (intracellular)
   Genes: STBHUCCB_12740 or MetaCyc_GH9O_2033_MONOMER

29. N-succinyl-L-glutamate 5-semialdehyde:NAD+ oxidoreductase (MNXR4831_i), EC 1.2.1.71
   2 H(+) + NADH(2-) + N-(3-carboxylatopropanoyl)-L-glutamate(3-) <=> N-succinyl-L-glutamic 5-semialdehyde(2-) + H2O + NAD(+)  (intracellular)
   Genes: STBHUCCB_12720 or MetaCyc_GH9O_2035_MONOMER

30. L-Proline:NAD+ 5-oxidoreductase (MNXR4062_i), EC 1.5.1.2, 1.5.99.8
   H(+) + H(+) + NADH(2-) + (S)-1-pyrroline-5-carboxylate <=> L-proline + NAD(+)  (intracellular)
   Genes: STBHUCCB_26240 or STBHUCCB_19100

31. trans-4-Hydroxy-L-proline:NAD+ 5-oxidoreductase (MNXR3011_i), EC 1.5.1.12, 1.5.1.2
   H(+) + H(+) + NADH(2-) + 1-pyrroline-3-hydroxy-5-carboxylate <=> NAD(+) + trans-4-hydroxy-L-proline zwitterion  (intracellular)
   Genes: STBHUCCB_26240

32. trans-4-Hydroxy-L-proline:NADP+ 5-oxidoreductase (MNXR3012_i), EC 1.5.1.12, 1.5.1.2
   H(+) + H(+) + NADPH + 1-pyrroline-3-hydroxy-5-carboxylate <=> NADP(+) + trans-4-hydroxy-L-proline zwitterion  (intracellular)
   Genes: STBHUCCB_26240

33. trans-4-Hydroxy-L-proline:(acceptor) oxidoreductase (MNXR59472_i), EC 1.5.-.-, 1.5.1.12, 1.5.99.8
   H(+) + FADH2 + 1-pyrroline-3-hydroxy-5-carboxylate <=> trans-4-hydroxy-L-proline zwitterion + FAD  (intracellular)
   Genes: STBHUCCB_26240

34. L-Proline:NADP+ 5-oxidoreductase (MNXR55820_i), EC 1.5.1.2
   2 H(+) + (S)-1-pyrroline-5-carboxylate + NADPH <=> L-proline + NADP(+)  (intracellular)
   Genes: STBHUCCB_26240 or STBHUCCB_19100 or MetaCyc_GH9O_3197_MONOMER

35. L-1-Pyrroline-3-hydroxy-5-carboxylate:NADP+ oxidoreductase (MNXR26535_i), EC 1.5.1.12
   2 H2O + NADP(+) + 1-pyrroline-3-hydroxy-5-carboxylate <=> H(+) + 4-hydroxy-L-glutamate(1-) + NADPH  (intracellular)
   Genes: STBHUCCB_19100

36. L-1-Pyrroline-3-hydroxy-5-carboxylate:NAD+ oxidoreductase (MNXR26532_i), EC 1.5.1.-, 1.5.1.12
   2 H2O + NAD(+) + 1-pyrroline-3-hydroxy-5-carboxylate <=> H(+) + NADH(2-) + 4-hydroxy-L-glutamate(1-)  (intracellular)
   Genes: STBHUCCB_19100 or MetaCyc_GH9O_2420_MONOMER

37. L-erythro-4-Hydroxyglutamate:NAD+ oxidoreductase (MNXR54919_i), EC 1.5.1.12, 1.5.99.8
   H2O + L-4-hydroxyglutamate semialdehyde + NAD(+) <=> 2 H(+) + NADH(2-) + 4-hydroxy-L-glutamate(1-)  (intracellular)
   Genes: STBHUCCB_19100

38. L-Glutamate 5-semialdehyde:NAD+ oxidoreductase (MNXR32297_i), EC 1.5.1.12
   H2O + L-glutamic 5-semialdehyde zwitterion + NAD(+) <=> 2 H(+) + NADH(2-) + L-glutamate  (intracellular)
   Genes: STBHUCCB_19100

39. ATP:L-glutamate 5-phosphotransferase (MNXR32778_i), EC 2.7.2.11
   ATP + L-glutamate <=> L-gamma-glutamyl phosphate(2-) + ADP  (intracellular)
   Genes: STBHUCCB_26790 or MetaCyc_GH9O_3272_MONOMER

40. L-glutamate-5-semialdehyde:NADP+ 5-oxidoreductase (phosphorylating) (MNXR2454_i), EC 1.2.1.41
   H(+) + L-gamma-glutamyl phosphate(2-) + NADPH <=> L-glutamic 5-semialdehyde zwitterion + NADP(+) + phosphate  (intracellular)
   Genes: STBHUCCB_26780 or MetaCyc_GH9O_3271_MONOMER

41. R03314 (MNXR2453_i)
   H(+) + H2O + (S)-1-pyrroline-5-carboxylate <=> L-glutamic 5-semialdehyde zwitterion  (intracellular)

42. L-Ornithine:2-oxo-acid aminotransferase (MNXR32762_i), EC 2.6.1.13
   L-ornithinium(1+) + 2-oxoglutarate <=> L-glutamic 5-semialdehyde zwitterion + L-glutamate  (intracellular)

43. putrescine:2-oxoglutarate aminotransferase (MNXR32288_i), EC 2.6.1.29, 2.6.1.82
   putrescine + 2-oxoglutarate <=> 4-ammoniobutanal + L-glutamate  (intracellular)
   Genes: STBHUCCB_33160 or MetaCyc_GH9O_4006_MONOMER

44. 4-aminobutanal:NAD+ 1-oxidoreductase (MNXR337_i), EC 1.2.1.-, 1.2.1.19, 1.2.1.3
   H2O + 4-ammoniobutanal + NAD(+) <=> 2 H(+) + NADH(2-) + 4-aminobutanoate  (intracellular)
   Genes: STBHUCCB_16040 or MetaCyc_GH9O_1685_MONOMER

45. L-Arginine,NADPH:oxygen oxidoreductase (nitric-oxide-forming) (MNXR7577_i), EC 1.14.13.165, 1.14.13.39
   4 H2O + 2 L-citrulline zwitterion + 2 nitric oxide + 3 NADP(+) <=> H(+) + 4 dioxygen + 3 NADPH + 2 L-argininium(1+)  (intracellular)
   Genes: STBHUCCB_47560

46. 2-(Nomega-L-arginino)succinate arginine-lyase (fumarate-forming) (MNXR782_i), EC 4.3.2.1
   L-argininium(1+) + fumarate(2-) <=> (N(omega)-L-arginino)succinate(1-)  (intracellular)
   Genes: STBHUCCB_36780 or MetaCyc_GH9O_5098_MONOMER

47. L-Arginine amidinohydrolase (MNXR780_i), EC 3.5.3.1
   H2O + L-argininium(1+) <=> L-ornithinium(1+) + urea  (intracellular)

48. Urea:carbon-dioxide ligase (ADP-forming) (MNXR5299_i), EC 6.3.4.6
   H(+) + urea-1-carboxylate + ADP + phosphate <=> urea + ATP + bicarbonate  (intracellular)
   Genes: STBHUCCB_p2240

49. L-proline:(acceptor) oxidoreductase (MNXR56693_i), EC 1.5.99.8
   H(+) + AH2 + (S)-1-pyrroline-5-carboxylate <=> L-proline + an oxidized electron acceptor  (intracellular)
   Genes: STBHUCCB_19100 or STBHUCCB_26240 or MetaCyc_GH9O_2420_MONOMER

50. R00135 (MNXR59113_i), EC 3.4.11.5
   H2O + a peptide <=> L-proline + a peptide  (intracellular)
   Genes: STBHUCCB_13390

51. N-acetyl-L-citrulline amidohydrolase (MNXR8886_i), EC 3.5.1.16, 3.5.1.-
   H2O + N-acetyl-L-citrullinate <=> L-citrulline zwitterion + acetate  (intracellular)
   Genes: STBHUCCB_36810 or MetaCyc_GH9O_5095_MONOMER

52. N-Acetylputrescine acetylhydrolase (MNXR6538_i), EC 3.5.1.62
   putrescine + acetate <=> N-acetylputrescinium + H2O  (intracellular)
   Genes: STBHUCCB_15100

53. Creatinine iminohydrolase (MNXR5481_i), EC 3.5.4.1, 3.5.4.21
   H(+) + creatinine + H2O <=> NH4(+) + N-methylhydantoin  (intracellular)
   Genes: STBHUCCB_34360

54. ATP:N-acetyl-L-glutamate 5-phosphotransferase (MNXR382_i), EC 2.7.2.8
   ATP + N-acetyl-L-glutamate(2-) <=> N-acetyl-L-gamma-glutamyl phosphate(3-) + ADP  (intracellular)
   Genes: STBHUCCB_36790 or MetaCyc_GH9O_5097_MONOMER

55. D-4-Hydroxy-2-oxoglutarate glyoxylate-lyase (MNXR56317_i), EC 4.1.1.3, 4.1.2.14, 4.1.3.16
   pyruvate + glyoxylate <=> D-4-hydroxy-2-oxoglutarate  (intracellular)
   Genes: STBHUCCB_34540 or STBHUCCB_34550 or STBHUCCB_34560 or STBHUCCB_650 or STBHUCCB_660 or STBHUCCB_670 or STBHUCCB_10640